One subsystem of Path2Models BMID000000142509, a genome-scale metabolic model of Naumovozyma castellii (strain ATCC 76901 / CBS 4309 / NBRC 1992 / NRRL Y-12630): 9 reactions and 6 genes.
The model assigns no subsystems; reactions are grouped by the KEGG pathway of their KEGG reaction, so a group may be only a fragment of its pathway. Arrows are two-way because the pipeline did not curate directions.

reaction | equation | compartment | EC | gene rule | PMID
R04360 | H(+) + NADPH + O-alkylglycerone phosphate ⇌ NADP(+) + 1-alkyl-sn-glycerol 3-phosphate | intracellular | 1.1.1.101 | NCAS_0B06510 | -
1-Alkyl-2-acetyl-sn-glycero-3-phosphocholine acetohydrolase | H(+) + 1-alkyl-sn-glycero-3-phosphocholine + acetate ⇌ 1-alkyl-2-acetyl-sn-glycero-3-phosphocholine + H2O | intracellular | 3.1.1.47 | NCAS_0B00430 or NCAS_0F00340 | -
Acetyl-CoA:1-alkyl-sn-glycero-3-phosphocholine 2-O-acetyltransferase | 1-alkyl-sn-glycero-3-phosphocholine + acetyl-CoA(4-) ⇌ CoA + 1-alkyl-2-acetyl-sn-glycero-3-phosphocholine | intracellular | 2.3.1.67 | NCAS_0F00340 or NCAS_0B00430 | -
Plasmanylcholine 2-acylhydrolase | 1-alkyl-sn-glycero-3-phosphocholine + fatty acid anion ⇌ 2-acyl-1-alkyl-sn-glycero-3-phosphocholine + H2O | intracellular | 3.1.1.4 | NCAS_0A03250 | -
Acyl-CoA:1-alkyl-sn-glycero-3-phosphocholine O-acyltransferase | 1-alkyl-sn-glycero-3-phosphocholine + acyl-CoA ⇌ CoA + 2-acyl-1-alkyl-sn-glycero-3-phosphocholine | intracellular | 2.3.1.23, 2.3.1.63 | NCAS_0A03250 | -
1-Alkyl-2-acyl-sn-glycero-3-phosphate phosphohydrolase | H2O + 2-Acyl-1-alkyl-sn-glycero-3-phosphate ⇌ 2 H(+) + phosphate + 1-alkyl-2-acyl-sn-glycerol | intracellular | 3.1.3.4 | NCAS_0D00920 | -
Plasmenylethanolamine 2-acylhydrolase | 1-(alk-1-enyl)-sn-glycero-3-phosphoethanolamine + fatty acid anion ⇌ 1-(alk-1-enyl)-2-acyl-sn-glycero-3-phosphoethanolamine + H2O | intracellular | 3.1.1.4 | NCAS_0A03250 | -
R07385 | H(+) + 1-(alk-1-enyl)-2-acyl-sn-glycero-3-phosphoethanolamine + H2O ⇌ ethanolamine + 2-Acyl-1-(1-alkenyl)-sn-glycero-3-phosphate | intracellular | 3.1.4.4 | NCAS_0B07800 | -
Acyl-CoA:1-alkenylglycerophosphoethanolamine O-acyltransferase | CoA + 1-(alk-1-enyl)-2-acyl-sn-glycero-3-phosphoethanolamine ⇌ acyl-CoA + 1-(alk-1-enyl)-sn-glycero-3-phosphoethanolamine | intracellular | 2.3.1.121 | NCAS_0A03250 | -

Genes: NCAS_0B06510, NCAS_0B00430, NCAS_0F00340, NCAS_0A03250, NCAS_0B07800, NCAS_0D00920

Subsystem: Ether lipid metabolism